AGORA2 Bacillus cereus HuA2 4: Vitamin B2 metabolism
Organism: Bacillus cereus HuA2 4
13 reactions and 17 genes.

reaction | equation | compartment | EC | gene rule | PMID
3,4-Dihydroxy-2-butanone-4-phosphate synthase | D-ribulose 5-phosphate(2-) => 3,4-dihydroxy-2-butanone 4-phosphate + Formate + H+ | cytosol | 4.1.99.12 | 1053203.3.3959_6.peg | -
riboflavin synthase | 4-(1-D-Ribitylamino)-5-aminouracil + 3,4-dihydroxy-2-butanone 4-phosphate => 6,7-Dimethyl-8-(1-D-ribityl)lumazine + 2 H2O + phosphate | cytosol | 2.5.1.9 | 1053203.3.3960_8.peg | -
riboflavin synthase | 2 6,7-Dimethyl-8-(1-D-ribityl)lumazine => 4-(1-D-Ribitylamino)-5-aminouracil + Riboflavin | cytosol | 2.5.1.9 | 1053203.3.3958_10.peg | -
Riboflavin Kinase | ATP + Riboflavin => ADP + FMN + H+ | cytosol | 2.7.1.26 | 1053203.3.3650_17_19.peg | -
FMN Adenylyltransferase | ATP + FMN + H+ => FAD + Diphosphate | cytosol | 2.7.7.2 | 1053203.3.3650_17_19.peg | -
diaminohydroxyphosphoribosylaminopryrimidine deaminase (25drapp) | 2,5-Diamino-6-(ribosylamino)-4-(3H)-pyrimidinone 5-phosphate + H2O + H+ => 5-Amino-6-(5-phosphoribosylamino)uracil + Ammonium | cytosol | 3.5.4.26 | 1053203.3.3957_2_5.peg | -
5-amino-6-(5-phosphoribosylamino)uracil reductase | 5-Amino-6-(5-phosphoribosylamino)uracil + H+ + NADPH => 5-Amino-6-(5-phosphoribitylamino)uracil + NADP+ | cytosol | 1.1.1.193 | 1053203.3.3957_2_5.peg | -
pyrimidine phosphatase | 5-Amino-6-(5-phosphoribitylamino)uracil + H2O => 4-(1-D-Ribitylamino)-5-aminouracil + phosphate | cytosol | 3.1.3.- | - | -
Ferroxidase | 4 Fe2+ + 4 H+ + O2 => 4 Fe3+ + 2 H2O | cytosol | 1.16.3.1 | IG7_RS23900 or IG7_RS09060 | -
GTP cyclohydrolase II | GTP + 3 H2O => 2,5-Diamino-6-hydroxy-4-(5-phosphoribosylamino)-pyrimidine + Formate + 2 H+ + Diphosphate | cytosol | 3.5.4.25 | 1053203.3.3959_6.peg | -
diaminohydroxyphosphoribosylaminopyrimidine deaminase | 2,5-Diamino-6-hydroxy-4-(5-phosphoribosylamino)-pyrimidine + H2O + H+ => 5-Amino-6-(5-phosphoribosylamino)uracil + Ammonium | cytosol | 3.5.4.26 | IG7_RS19225 and IG7_RS19225 | -
GTP diphosphokinase | ATP + GTP => AMP + Guanosine 3-diphosphate 5-triphosphate + H+ | cytosol | 2.7.6.5 | IG7_RS20705 or (IG7_RS05290 or IG7_RS20390 or WP_002015304.1 or WP_002125951.1 or WP_002015229.1 or IG7_RS11270 or WP_002035103.1) | -
5-Nucleotidase (dTMP) | H2O + NMN => phosphate + N-Ribosylnicotinamide | cytosol | 3.1.3.35, 3.1.3.5, 3.1.3.89 | IG7_RS19180 | -

Genes: 1053203.3.3957_2_5.peg, 1053203.3.3959_6.peg, IG7_RS19225, IG7_RS23900, IG7_RS09060, 1053203.3.3650_17_19.peg, IG7_RS20705, IG7_RS05290, IG7_RS20390, WP_002015304.1, WP_002125951.1, WP_002015229.1, IG7_RS11270, WP_002035103.1, IG7_RS19180, 1053203.3.3960_8.peg, 1053203.3.3958_10.peg